KBase model GCF_001586215.1: Galactose metabolism
Organism: Corynebacterium simulans
5 reactions and 7 genes.
The model file names no subsystems; reactions are grouped by the subsystem or pathway that their identifiers have in BiGG, VMH, KEGG or MetaCyc, so a group may be only a fragment of its pathway.

reaction | equation | compartment | EC | gene rule | PMID
rxn02314_c0: ATP:D-tagatose-6-phosphate 1-phosphotransferase | ATP + D-Tagatose 6-phosphate <-> ADP + H+ + D-Tagatose 1,6-biphosphate | cytosol | 2.7.1.11, 2.7.1.144, 2.7.1.56 | WM42_RS11980 or WM42_RS01135 | -
rxn00214_c0: UDPglucose 4-epimerase | UDP-glucose <-> UDP-galactose | cytosol | 5.1.3.2 | WM42_RS12055 | -
rxn00358_c0: UDP-D-galactopyranose furanomutase | UDP-galactose <-> UDP-D-galacto-1,4-furanose | cytosol | 5.4.99.9 | WM42_RS07860 | -
rxn00355_c0: UTP:alpha-D-galactose-1-phosphate uridylyltransferase | UTP + D-Galactose 1-phosphate <-> PPi + UDP-galactose | cytosol | 2.7.7.10 | WM42_RS03730 | -
rxn00808_c0: ATP:D-galactose 1-phosphotransferase | ATP + Galactose <-> ADP + H+ + D-Galactose 1-phosphate | cytosol | 2.7.1.6 | WM42_RS03725 and WM42_RS10760 | -

Genes: WM42_RS11980, WM42_RS01135, WM42_RS12055, WM42_RS07860, WM42_RS03730, WM42_RS03725, WM42_RS10760